Strepto (27410/group-assignment-2021-Group-69420-lycopene-production-in-S.cerevisiae): Citric Acid Cycle
Organism: an organism or community that the file does not name
15 reactions and 25 genes.
The model file names no subsystems; reactions are grouped by the subsystem or pathway that their identifiers have in BiGG, VMH, KEGG or MetaCyc, so a group may be only a fragment of its pathway.

1. Oxoglutarate dehydrogenase (dihydrolipoamide S-succinyltransferase), EC 2.3.1.61
   CoA + S Succinyldihydrolipoamide => Succinyl-CoA + Dihydrolipoamide  (cytosol)
   Genes: WP_011028184.1

2. Succinyl-CoA synthetase (ADP-forming), EC 6.2.1.5
   ATP + CoA + Succinate <=> ADP + Phosphate + Succinyl-CoA  (cytosol)
   Genes: WP_003974163.1 and WP_003974164.1

3. Fumarate reductase
   Fumarate + Menaquinol 8 => Menaquinone 8 + Succinate  (cytosol)
   Genes: (WP_003973872.1 and WP_003974113.1 and WP_003974115.1 and WP_011029907.1) or (WP_003974113.1 and WP_003974115.1 and WP_003974116.1 and WP_011029907.1) or (WP_003974113.1 and WP_003974115.1 and WP_011029907.1 and WP_011030061.1)

4. Fumarate reductase, EC 1.3.99.1
   2-Demethylmenaquinol 8 + Fumarate => 2-Demethylmenaquinone 8 + Succinate  (cytosol)
   Genes: (WP_003973872.1 and WP_003974113.1 and WP_003974115.1 and WP_011029907.1) or (WP_003974113.1 and WP_003974115.1 and WP_003974116.1 and WP_011029907.1) or (WP_003974113.1 and WP_003974115.1 and WP_011029907.1 and WP_011030061.1)

5. Fumarase, EC 4.2.1.2
   Fumarate + H2O <=> L-Malate  (cytosol)
   Genes: WP_011030018.1 or WP_016327174.1

6. Malate dehydrogenase, EC 1.1.1.37
   L-Malate + NAD+ <=> H+ + NADH + Oxaloacetate  (cytosol)
   Genes: WP_003974145.1 or WP_011031066.1

7. Citrate synthase, EC 2.3.3.3
   Acetyl-CoA + H2O + Oxaloacetate => Citrate + CoA + H+  (cytosol)
   Genes: WP_003973189.1 or WP_003973190.1 or WP_003976064.1 or WP_011029624.1

8. Aconitase, EC 4.2.1.3
   Citrate <=> Isocitrate  (cytosol)
   Genes: WP_011030535.1 or WP_173943958.1

9. Aconitase (half-reaction B, Isocitrate hydro-lyase), EC 4.2.1.3
   Cis-Aconitate + H2O <=> Isocitrate  (cytosol)
   Genes: WP_011030535.1

10. Isocitrate dehydrogenase (NADP), EC 1.1.1.42
   Isocitrate + NADP+ <=> 2-Oxoglutarate + CO2 + NADPH  (cytosol)
   Genes: WP_011031369.1

11. 2-Oxogluterate dehydrogenase, EC 2.3.1.61
   2-Oxoglutarate + CoA + NAD+ => CO2 + NADH + Succinyl-CoA  (cytosol)
   Genes: WP_011027682.1 or WP_161270093.1 or (WP_011027682.1 and WP_161270093.1)

12. 2 oxoglutarate decarboxylase, EC 4.1.1.71
   2-Oxoglutarate + H+ => CO2 + Succinic semialdehyde  (cytosol)
   Genes: WP_011030150.1

13. Aconitase (half-reaction A, Citrate hydro-lyase), EC 4.2.1.3
   Citrate <=> Cis-Aconitate + H2O  (cytosol)
   Genes: WP_011030535.1

14. Citrate lyase, EC 4.1.3.6
   Citrate => Acetate + Oxaloacetate  (cytosol)
   Genes: WP_003972507.1 or WP_011028109.1

15. Succinate dehydrogenase, EC 1.3.5.1
   FADH2 + Fumarate => FAD + Succinate  (cytosol)
   Genes: (WP_003973872.1 and WP_003974113.1 and WP_003974115.1 and WP_011029907.1) or (WP_003974113.1 and WP_003974115.1 and WP_003974116.1 and WP_011029907.1) or (WP_003974113.1 and WP_003974115.1 and WP_011029907.1 and WP_011030061.1)